Pathway: Lysine degradation - Ehrlichia ruminantium Gardel
KEGG pathway erg00310
Organism: Ehrlichia ruminantium Gardel (Prokaryotes > Bacteria > Alphaproteobacteria > Ehrlichia)
Genes are placed on KEGG's reference pathway by orthology. The organism may not use every step.
Class: Metabolism > Amino acid metabolism

Reactions
[Dihydrolipoyllysine-residue succinyltransferase] S-glutaryldihydrolipoyllysine => Glutaryl-CoA. Glutaryl-CoA + Enzyme N6-(dihydrolipoyl)lysine <=> CoA + [Dihydrolipoyllysine-residue succinyltransferase] S-glutaryldihydrolipoyllysine (R02571, EC 2.3.1.61). Catalysed by 2-oxoglutarate dehydrogenase E2 component (dihydrolipoamide succinyltransferase): sucB (ERGA_CDS_08590).
Enzyme N6-(dihydrolipoyl)lysine => Enzyme N6-(lipoyl)lysine. Enzyme N6-(dihydrolipoyl)lysine + NAD+ <=> Enzyme N6-(lipoyl)lysine + NADH + H+ (R07618, EC 1.8.1.4). Catalysed by dihydrolipoyl dehydrogenase: lpd (ERGA_CDS_01340), lpd (ERGA_CDS_05280).
